GCA_010669225.1 (dienerlab/2026_strain_course): chorismate biosynthesis from 3-dehydroquinate
Organism: an organism or community that the file does not name
4 reactions and 3 genes.

reaction | equation | compartment | EC | gene rule | PMID
Shikimate:NADP+ 3-oxidoreductase | NADP + Shikimate ⇌ H+ + NADPH + 3-Dehydroshikimate | cytosol | 1.1.1.25 | CP048627_1_635 | -
Shikimate:NADP+ 5-oxidoreductase | NADP + Shikimate ⇌ H+ + NADPH + 5-Dehydroshikimate | cytosol | 1.1.1.25 | CP048627_1_635 | -
Phosphoenolpyruvate:3-phosphoshikimate 5-O-(1-carboxyvinyl)-transferase | Phosphoenolpyruvate + 3-phosphoshikimate ⇌ Phosphate + 5-O--1-Carboxyvinyl-3-phosphoshikimate | cytosol | 2.5.1.19 | CP048627_1_1785 | -
5-O-(1-Carboxyvinyl)-3-phosphoshikimate phosphate-lyase (chorismate-forming) | 5-O--1-Carboxyvinyl-3-phosphoshikimate → Phosphate + Chorismate | cytosol | 4.2.3.5 | CP048627_1_1768 | -